34062.31 (emmamglass/PATHGENN): Streptomycin biosynthesis
Organism: Faucicola osloensis
3 reactions and 3 genes.
The model file names no subsystems; reactions are grouped by the subsystem or pathway that their identifiers have in BiGG, VMH, KEGG or MetaCyc, so a group may be only a fragment of its pathway.
Identifiers like mos:AXE82_04150 are KEGG genes, often of other species, which seem to stand in for this genome's matching genes.

1. Myo-Inositol-1(Or 4)-Monophosphatase (rxn28001_c), EC 3.1.3.25
   Inositol 3-phosphate + H2O => Phosphate + L-Inositol  (cytosol)
   Genes: mos:AXE82_04150

2. ATP:streptomycin 6-phosphotransferase (rxn01593_c), EC 2.7.1.72
   Streptomycin + ATP <=> Streptomycin 6-phosphate + ADP + H+  (cytosol)
   Genes: esl:O3K_00460

3. Dtdp-Glucose 4,6-Dehydratase (rxn33182_c), EC 4.2.1.46
   dTDPglucose => dTDP-4-oxo-6-deoxy-D-glucose + H2O  (cytosol)
   Genes: aii:E4K63_02220